Pathway: Metabolic pathways - Tenacibaculum jejuense (part 7 of 7)
KEGG pathway tje01100
Organism: Tenacibaculum jejuense (Prokaryotes > Bacteria > Bacteroidota > Tenacibaculum)
Projected from a reference pathway through KEGG orthologs, so not all of it need apply to this organism.

Further reactions
  Tetrahydrobiopterin <=> 4a-Hydroxytetrahydrobiopterin. L-Phenylalanine + Tetrahydrobiopterin + Oxygen <=> L-Tyrosine + 4a-Hydroxytetrahydrobiopterin (R07211, EC 1.14.16.1). Catalysed by phenylalanine-4-hydroxylase: phhA.
  Tetrahydrobiopterin <=> 7,8-Dihydrobiopterin. Tetrahydrobiopterin + NADP+ <=> 7,8-Dihydrobiopterin + NADPH + H+ (R11765, EC 1.5.1.3). Catalysed by dihydrofolate reductase: dfrA.
  O-Acetyl-L-serine <=> S-Sulfo-L-cysteine. O-Acetyl-L-serine + Thiosulfate <=> S-Sulfo-L-cysteine + Acetate (R03132, EC 2.5.1.144). Catalysed by S-sulfo-L-cysteine synthase (O-acetyl-L-serine-dependent): cysM (TJEJU_3518).
  Naringenin <=> Naringenin 7-O-beta-D-glucoside. Naringenin 7-O-beta-D-glucoside + H2O <=> Naringenin + beta-D-Glucose (R13081, EC 3.2.1.21). Catalysed by beta-glucosidase: TJEJU_2841, TJEJU_2847.
  L-2,4-Diaminobutanoate <=> 1,3-Diaminopropane. L-2,4-Diaminobutanoate <=> 1,3-Diaminopropane + CO2 (R07650, EC 4.1.1.86). Catalysed by L-2,4-diaminobutyrate decarboxylase: TJEJU_0709.
  (S)-4-Hydroxymandelonitrile <=> Dhurrin. Dhurrin + H2O <=> (S)-4-Hydroxymandelonitrile + beta-D-Glucose (R10035, EC 3.2.1.21). Catalysed by beta-glucosidase: TJEJU_2841, TJEJU_2847.
  Reduced FMN <=> Dimethylbenzimidazole. Reduced FMN + Oxygen <=> Dimethylbenzimidazole + D-Erythrose 4-phosphate + H2O (R09083, EC 1.13.11.79). Catalysed by 5,6-dimethylbenzimidazole synthase: bluB (TJEJU_2902).
  S-(Hydroxymethyl)glutathione <=> S-Formylglutathione. S-(Hydroxymethyl)glutathione + NAD+ <=> S-Formylglutathione + NADH + H+ (R06983, EC 1.1.1.284). Catalysed by S-(hydroxymethyl)glutathione dehydrogenase / alcohol dehydrogenase: TJEJU_2938.
  D-Galactaro-1,4-lactone <=> 5-Dehydro-4-deoxy-D-glucarate (R10847, EC 5.5.1.27). Catalysed by D-galactarolactone cycloisomerase: TJEJU_2926.
  Molybdoenzyme molybdenum cofactor <=> Guanylyl molybdenum cofactor. Molybdoenzyme molybdenum cofactor + GTP <=> Guanylyl molybdenum cofactor + Diphosphate (R11581, EC 2.7.7.77). Catalysed by molybdenum cofactor guanylyltransferase: mobA (TJEJU_2606).
  Molybdoenzyme molybdenum cofactor <=> Cytidylyl molybdenum cofactor. Molybdoenzyme molybdenum cofactor + CTP <=> Cytidylyl molybdenum cofactor + Diphosphate (R11582, EC 2.7.7.76). Catalysed by molybdenum cofactor cytidylyltransferase: TJEJU_3352.
  5-Oxoproline <=> L-Glutamate. ATP + 5-Oxoproline + 2 H2O <=> ADP + Orthophosphate + L-Glutamate (R00251, EC 3.5.2.9). Catalysed by 5-oxoprolinase (ATP-hydrolysing) subunit A: ybgL (TJEJU_0819).
  Propanoate <=> Propanoyl-CoA. ATP + Propanoate + CoA <=> AMP + Diphosphate + Propanoyl-CoA (R00925, EC 6.2.1.1). Catalysed by acetyl-CoA synthetase: acs.
  Propanoate <=> Propanoyl phosphate. ATP + Propanoate <=> ADP + Propanoyl phosphate (R01353, EC 2.7.2.1). Catalysed by acetate kinase: ackA.
  D-Tagatose 6-phosphate <=> D-Tagatose 1,6-bisphosphate. D-Tagatose 6-phosphate + ATP <=> D-Tagatose 1,6-bisphosphate + ADP (R03236, EC 2.7.1.11). Catalysed by 6-phosphofructokinase 1: pfkA.
  D-Tagatose 6-phosphate <=> D-Tagatose 1,6-bisphosphate. CTP + D-Tagatose 6-phosphate <=> CDP + D-Tagatose 1,6-bisphosphate (R03237, EC 2.7.1.11). Catalysed by 6-phosphofructokinase 1: pfkA.
  D-Tagatose 6-phosphate <=> D-Tagatose 1,6-bisphosphate. UTP + D-Tagatose 6-phosphate <=> UDP + D-Tagatose 1,6-bisphosphate (R03238, EC 2.7.1.11). Catalysed by 6-phosphofructokinase 1: pfkA.
  D-Tagatose 6-phosphate <=> D-Tagatose 1,6-bisphosphate. ITP + D-Tagatose 6-phosphate <=> IDP + D-Tagatose 1,6-bisphosphate (R03239, EC 2.7.1.11). Catalysed by 6-phosphofructokinase 1: pfkA.
  4-Aminobutyraldehyde <=> 4-Aminobutanoate. 4-Aminobutyraldehyde + NADP+ + H2O <=> 4-Aminobutanoate + NADPH + H+ (R01986, EC 1.2.1.3). Catalysed by aldehyde dehydrogenase (NAD+): ywdH.
  4-Aminobutyraldehyde <=> 4-Aminobutanoate. 4-Aminobutyraldehyde + NAD+ + H2O <=> 4-Aminobutanoate + NADH + H+ (R02549, EC 1.2.1.3). Catalysed by aldehyde dehydrogenase (NAD+): ywdH.
  Putrescine <=> N-Acetylputrescine. Acetyl-CoA + Putrescine <=> CoA + N-Acetylputrescine (R01154, EC 2.3.1.57). Catalysed by diamine N-acetyltransferase: TJEJU_1816.
  N1-(3-Aminopropyl)agmatine <=> Spermidine. N1-(3-Aminopropyl)agmatine + H2O <=> Spermidine + Urea (R10347, EC 3.5.3.24). Catalysed by N1-aminopropylagmatine ureohydrolase: TJEJU_2081.
  5-Hydroxy-N-formylkynurenine <=> 5-Hydroxykynurenine. 5-Hydroxy-N-formylkynurenine + H2O <=> 5-Hydroxykynurenine + Formate (R04911, EC 3.5.1.9). Catalysed by arylformamidase: kynB.
  3,4-Dihydroxymandelaldehyde <=> 3,4-Dihydroxyphenylethyleneglycol. 3,4-Dihydroxyphenylethyleneglycol + NAD+ <=> 3,4-Dihydroxymandelaldehyde + NADH + H+ (R04880, EC 1.1.1.1). Catalysed by S-(hydroxymethyl)glutathione dehydrogenase / alcohol dehydrogenase: TJEJU_2938.
  L-Glutamate 5-semialdehyde <=> L-Glutamate. L-Glutamate 5-semialdehyde + NAD+ + H2O <=> L-Glutamate + NADH + H+ (R00245, EC 1.2.1.88). Catalysed by 1-pyrroline-5-carboxylate dehydrogenase: TJEJU_3732.
  3'-Phosphoadenylyl sulfate <=> Adenylyl sulfate. 3'-Phosphoadenylyl sulfate + H2O <=> Adenylyl sulfate + Orthophosphate (R00508, EC 3.1.3.7). Catalysed by bifunctional oligoribonuclease and PAP phosphatase NrnA: fjo19 (TJEJU_3174).
  2-Dehydro-3-deoxy-L-galactonate <=> (4S)-4,6-Dihydroxy-2,5-dioxohexanoate. 2-Dehydro-3-deoxy-L-galactonate + NAD+ <=> (4S)-4,6-Dihydroxy-2,5-dioxohexanoate + NADH + H+ (R11035, EC 1.1.1.389). Catalysed by 2-dehydro-3-deoxy-L-galactonate 5-dehydrogenase: TJEJU_2956.
  sn-Glycerol 3-phosphate <=> Glycerone phosphate. sn-Glycerol 3-phosphate + NAD+ <=> Glycerone phosphate + NADH + H+ (R00842, EC 1.1.1.94). Catalysed by glycerol-3-phosphate dehydrogenase (NAD(P)+): TJEJU_4158.
  sn-Glycerol 3-phosphate <=> Glycerone phosphate. sn-Glycerol 3-phosphate + NADP+ <=> Glycerone phosphate + NADPH + H+ (R00844, EC 1.1.1.94). Catalysed by glycerol-3-phosphate dehydrogenase (NAD(P)+): TJEJU_4158.
  sn-Glycerol 3-phosphate <=> Glycerol. ATP + Glycerol <=> ADP + sn-Glycerol 3-phosphate (R00847, EC 2.7.1.30). Catalysed by glycerol kinase: glpKD (TJEJU_3930).
  1,2-Diacyl-sn-glycerol <=> Phosphatidate. ATP + 1,2-Diacyl-sn-glycerol <=> ADP + Phosphatidate (R02240, EC 2.7.1.107). Catalysed by diacylglycerol kinase (ATP): dgkA (TJEJU_1790).
  N-Acetyl-D-glucosamine 6-phosphate <=> N-Acetylmuramic acid 6-phosphate. (R)-Lactate + N-Acetyl-D-glucosamine 6-phosphate <=> N-Acetylmuramic acid 6-phosphate + H2O (R08555, EC 4.2.1.126). Catalysed by N-acetylmuramic acid 6-phosphate etherase: yfeU (TJEJU_1640).
  Globotriaosylceramide <=> Globoside. H2O + Globoside <=> N-Acetyl-D-galactosamine + Globotriaosylceramide (R05963, EC 3.2.1.52). Catalysed by hexosaminidase: nahA.
  GM3 <=> GM2. GM2 + H2O <=> GM3 + N-Acetyl-D-galactosamine (R06004, EC 3.2.1.52). Catalysed by hexosaminidase: nahA.
  4-Deoxy-L-threo-hex-4-enopyranuronate <=> 5-Dehydro-4-deoxy-D-glucuronate (R13196, EC 4.2.99.25). Catalysed by unsaturated pyranuronate lyase: kdgF (TJEJU_2493).
  CDP-diacylglycerol <=> Phosphatidylglycerophosphate. CDP-diacylglycerol + sn-Glycerol 3-phosphate <=> CMP + Phosphatidylglycerophosphate (R01801, EC 2.7.8.5). Catalysed by CDP-diacylglycerol---glycerol-3-phosphate 3-phosphatidyltransferase: TJEJU_3458.
  Cardiolipin <=> Phosphatidylglycerol. 2 Phosphatidylglycerol <=> Cardiolipin + Glycerol (R07390, EC 2.7.8.-). Catalysed by cardiolipin synthase A/B: TJEJU_0106.
  D-Glucose 6-phosphate <=> D-Fructose 6-phosphate (R00771, EC 5.3.1.9). Catalysed by glucose-6-phosphate isomerase: pgi.
  Lactosylceramide sulfate <=> Gangliotriaosylceramide-II3 sulfate. Gangliotriaosylceramide-II3 sulfate + H2O <=> Lactosylceramide sulfate + N-Acetyl-D-galactosamine (R12963, EC 3.2.1.52). Catalysed by hexosaminidase: nahA.
  Glutathione <=> Cys-Gly. Glutathione + H2O <=> Cys-Gly + L-Glutamate (R00494, EC 3.4.19.13). Catalysed by gamma-glutamyltranspeptidase / glutathione hydrolase: ggtA (TJEJU_1664), TJEJU_2070.
  Cys-Gly <=> Glycine + L-Cysteine. Cys-Gly + H2O <=> L-Cysteine + Glycine (R00899, EC 3.4.11.2, 3.4.13.-). Catalysed by aminopeptidase N: TJEJU_2337; dipeptidase D: pepD (TJEJU_1670).
  Glutathione <=> (5-L-Glutamyl)-L-amino acid. Glutathione + L-Amino acid <=> Cys-Gly + (5-L-Glutamyl)-L-amino acid (R01262, EC 2.3.2.2). Catalysed by gamma-glutamyltranspeptidase / glutathione hydrolase: ggtA, TJEJU_2070.
  R-S-Glutathione <=> R-S-Cysteinylglycine. R-S-Glutathione + H2O <=> R-S-Cysteinylglycine + L-Glutamate (R03916, EC 2.3.2.2). Catalysed by gamma-glutamyltranspeptidase / glutathione hydrolase: ggtA, TJEJU_2070.
  R-S-Cysteinylglycine <=> S-Substituted L-cysteine. R-S-Cysteinylglycine + H2O <=> S-Substituted L-cysteine + Glycine (R04951, EC 3.4.11.2, 3.4.13.-). Catalysed by aminopeptidase N: TJEJU_2337; dipeptidase D: pepD.
  Glutathione disulfide <=> Glutathione. Hydrogen peroxide + 2 Glutathione <=> Glutathione disulfide + 2 H2O (R00274, EC 1.11.1.9). Catalysed by glutathione peroxidase: gpo (TJEJU_3583).
  4-Hydroxy-2-oxoglutarate <=> Glyoxylate. 4-Hydroxy-2-oxoglutarate <=> Pyruvate + Glyoxylate (R00470, EC 4.1.3.42). Catalysed by 2-dehydro-3-deoxyphosphogluconate aldolase / (4S)-4-hydroxy-2-oxoglutarate aldolase: kdgA, dgoA, TJEJU_2950.
  L-Asparagine <=> L-Aspartate. L-Asparagine + H2O <=> L-Aspartate + Ammonia (R00485, EC 3.5.1.1). Catalysed by L-asparaginase: ansA (TJEJU_0560); L-asparaginase / beta-aspartyl-peptidase: TJEJU_4147.
  Nitrile <=> Ammonia. Nitrile + 2 H2O <=> Carboxylate + Ammonia (R00540, EC 3.5.5.1). Catalysed by nitrilase: TJEJU_3873.
  L-Asparagine <=> L-Aspartate. ATP + L-Aspartate + L-Glutamine + H2O <=> AMP + Diphosphate + L-Asparagine + L-Glutamate (R00578, EC 6.3.5.4). Catalysed by asparagine synthase (glutamine-hydrolysing): asnB (TJEJU_3135).
  ITP <=> IMP. ITP + H2O <=> IMP + Diphosphate (R00720, EC 3.6.1.66). Catalysed by XTP/dITP diphosphohydrolase: TJEJU_3221.
  ITP <=> IDP. ATP + IDP <=> ADP + ITP (R00722, EC 2.7.4.6). Catalysed by nucleoside-diphosphate kinase: ndk.
  Ethanol <=> Acetaldehyde. Ethanol + NAD+ <=> Acetaldehyde + NADH + H+ (R00754, EC 1.1.1.1). Catalysed by S-(hydroxymethyl)glutathione dehydrogenase / alcohol dehydrogenase: TJEJU_2938.
  Dolichyl phosphate D-mannose <=> GDP-mannose + Dolichyl phosphate. GDP-mannose + Dolichyl phosphate <=> GDP + Dolichyl phosphate D-mannose (R01009, EC 2.4.1.83). Catalysed by dolichol-phosphate mannosyltransferase: TJEJU_0249.
  O-Acetyl-L-homoserine <=> L-Homocysteine. O-Acetyl-L-homoserine + Hydrogen sulfide <=> L-Homocysteine + Acetate (R01287, EC 2.5.1.49). Catalysed by O-acetylhomoserine (thiol)-lyase: metY.
  2-Oxosuccinamate <=> Oxaloacetate. 2-Oxosuccinamate + H2O <=> Oxaloacetate + Ammonia (R00348, EC 3.5.1.3). Catalysed by omega-amidase: yafV.
  Acyl-[acyl-carrier protein] <=> trans-2,3-Dehydroacyl-[acyl-carrier protein]. Acyl-[acyl-carrier protein] + NADP+ <=> trans-2,3-Dehydroacyl-[acyl-carrier protein] + NADPH + H+ (R01404, EC 1.3.1.10, 1.3.1.104). Catalysed by enoyl-[acyl-carrier protein] reductase I: fabI; enoyl-[acyl-carrier protein] reductase III: TJEJU_0277.
  Cob(I)alamin <=> Cobamide coenzyme. ATP + Cob(I)alamin <=> Triphosphate + Cobamide coenzyme (R01492, EC 2.5.1.17). Catalysed by cob(I)alamin adenosyltransferase: yvqK, cobO.
  Deoxycytidine <=> dCMP. dCMP + H2O <=> Deoxycytidine + Orthophosphate (R01664, EC 3.1.3.5). Catalysed by 5'-nucleotidase: TJEJU_0085; 5'/3'-nucleotidase: surE; 5'-nucleotidase / UDP-sugar diphosphatase: TJEJU_2328.
  Deoxycytidine <=> dCMP. ATP + Deoxycytidine <=> ADP + dCMP (R01666, EC 2.7.1.74). Catalysed by deoxyadenosine/deoxycytidine kinase: TJEJU_3699.
  Pyridoxal <=> Pyridoxamine. Pyridoxamine + H2O + Oxygen <=> Pyridoxal + Ammonia + Hydrogen peroxide (R01710, EC 1.4.3.5). Catalysed by pyridoxamine 5'-phosphate oxidase: pdxH.
  Pyridoxal <=> Pyridoxine. Pyridoxine + Oxygen <=> Pyridoxal + Hydrogen peroxide (R01711, EC 1.4.3.5). Catalysed by pyridoxamine 5'-phosphate oxidase: pdxH.
  (R)-S-Lactoylglutathione <=> (R)-Lactate. (R)-S-Lactoylglutathione + H2O <=> Glutathione + (R)-Lactate (R01736, EC 3.1.2.6). Catalysed by hydroxyacylglutathione hydrolase: TJEJU_0804.
  O-Acetyl-L-homoserine <=> L-Homocysteine. O-Acetyl-L-homoserine + Thiosulfate + Thioredoxin + H+ <=> L-Homocysteine + Sulfite + Thioredoxin disulfide + Acetate (R02026). Catalysed by O-acetylhomoserine (thiol)-lyase: metY.
  Imidazole-4-acetaldehyde <=> Imidazole-4-acetate. Imidazole-4-acetaldehyde + NAD+ + H2O <=> Imidazole-4-acetate + NADH + H+ (R04065, EC 1.2.1.3). Catalysed by aldehyde dehydrogenase (NAD+): ywdH.
  (S)-Lactaldehyde <=> (S)-Lactate. (S)-Lactaldehyde + NAD+ + H2O <=> (S)-Lactate + NADH + H+ (R01446, EC 1.2.1.22). Catalysed by lactaldehyde dehydrogenase / glycolaldehyde dehydrogenase: TJEJU_2954.
  Nicotinamide-beta-riboside <=> Nicotinamide. Nicotinamide-beta-riboside + Orthophosphate <=> Nicotinamide + alpha-D-Ribose 1-phosphate (R02294, EC 2.4.2.1). Catalysed by purine-nucleoside phosphorylase: punA.
  Nicotinamide-beta-riboside <=> Nicotinamide D-ribonucleotide. Nicotinamide D-ribonucleotide + H2O <=> Nicotinamide-beta-riboside + Orthophosphate (R02323, EC 3.1.3.5). Catalysed by 5'-nucleotidase: TJEJU_0085; 5'/3'-nucleotidase: surE; 5'-nucleotidase / UDP-sugar diphosphatase: TJEJU_2328.
  Nicotinamide D-ribonucleotide <=> NAD+. ATP + Nicotinamide D-ribonucleotide <=> Diphosphate + NAD+ (R00137, EC 2.7.7.18). Catalysed by nicotinate-nucleotide adenylyltransferase: nadD.
  Nicotinamide D-ribonucleotide <=> Nicotinamide. Nicotinamide D-ribonucleotide + Diphosphate <=> Nicotinamide + 5-Phospho-alpha-D-ribose 1-diphosphate (R01271, EC 2.4.2.12). Catalysed by nicotinamide phosphoribosyltransferase: nadV (TJEJU_2446).
  Deoxycytidine <=> Deoxyuridine. Deoxycytidine + H2O <=> Deoxyuridine + Ammonia (R02485, EC 3.5.4.5). Catalysed by cytidine deaminase: cdd.
  Deoxyuridine <=> dUMP. ATP + Deoxyuridine <=> ADP + dUMP (R02099, EC 2.7.1.21). Catalysed by thymidine kinase: tdk.
  Deoxyuridine <=> dUMP. dUMP + H2O <=> Deoxyuridine + Orthophosphate (R02102, EC 3.1.3.5). Catalysed by 5'-nucleotidase: TJEJU_0085; 5'/3'-nucleotidase: surE; 5'-nucleotidase / UDP-sugar diphosphatase: TJEJU_2328.
  Deoxyuridine <=> Uracil. Deoxyuridine + Orthophosphate <=> Uracil + 2-Deoxy-D-ribose 1-phosphate (R02484, EC 2.4.2.3, 2.4.2.1). Catalysed by uridine phosphorylase: deoD; purine-nucleoside phosphorylase: punA.
  (R)-Lactaldehyde <=> Methylglyoxal. (R)-Lactaldehyde + NAD+ <=> Methylglyoxal + NADH + H+ (R02527, EC 1.1.1.79). Catalysed by glyoxylate/hydroxypyruvate reductase: TJEJU_0054.
  beta-D-Fructose 6-phosphate <=> alpha-D-Glucose 6-phosphate. alpha-D-Glucose 6-phosphate <=> beta-D-Fructose 6-phosphate (R02740, EC 5.3.1.9). Catalysed by glucose-6-phosphate isomerase: pgi.
  3-Oxoacyl-[acyl-carrier protein] <=> (3R)-3-Hydroxyacyl-[acyl-carrier protein]. (3R)-3-Hydroxyacyl-[acyl-carrier protein] + NADP+ <=> 3-Oxoacyl-[acyl-carrier protein] + NADPH + H+ (R02767, EC 1.1.1.100). Catalysed by 3-oxoacyl-[acyl-carrier protein] reductase: TJEJU_1411, fabG, TJEJU_2179.
  (3R)-3-Hydroxyacyl-[acyl-carrier protein] <=> trans-2,3-Dehydroacyl-[acyl-carrier protein]. (3R)-3-Hydroxyacyl-[acyl-carrier protein] <=> trans-2,3-Dehydroacyl-[acyl-carrier protein] + H2O (R10208, EC 4.2.1.59). Catalysed by 3-hydroxyacyl-[acyl-carrier-protein] dehydratase: TJEJU_0278; UDP-3-O-[3-hydroxymyristoyl] N-acetylglucosamine deacetylase / 3-hydroxyacyl-[acyl-carrier-protein] dehydratase: lpxC_fabZ.
  UDP-N-acetylmuramoyl-L-alanine <=> UDP-N-acetylmuramoyl-L-alanyl-D-glutamate. ATP + UDP-N-acetylmuramoyl-L-alanine + D-Glutamate <=> ADP + Orthophosphate + UDP-N-acetylmuramoyl-L-alanyl-D-glutamate (R02783, EC 6.3.2.9). Catalysed by UDP-N-acetylmuramoylalanine--D-glutamate ligase: murD (TJEJU_1001).
  UDP-N-acetylmuramoyl-L-alanyl-gamma-D-glutamyl-L-lysine <=> UDPMurNAc(oyl-L-Ala-D-gamma-Glu-L-Lys-D-Ala-D-Ala). ATP + UDP-N-acetylmuramoyl-L-alanyl-gamma-D-glutamyl-L-lysine + D-Alanyl-D-alanine <=> ADP + Orthophosphate + UDPMurNAc(oyl-L-Ala-D-gamma-Glu-L-Lys-D-Ala-D-Ala) (R04573, EC 6.3.2.10). Catalysed by UDP-N-acetylmuramoyl-tripeptide--D-alanyl-D-alanine ligase: murF.
  UDPMurNAc(oyl-L-Ala-D-gamma-Glu-L-Lys-D-Ala-D-Ala) <=> MurAc(oyl-L-Ala-D-gamma-Glu-L-Lys-D-Ala-D-Ala)-diphospho-undecaprenol. UDPMurNAc(oyl-L-Ala-D-gamma-Glu-L-Lys-D-Ala-D-Ala) + di-trans,poly-cis-Undecaprenyl phosphate <=> UMP + MurAc(oyl-L-Ala-D-gamma-Glu-L-Lys-D-Ala-D-Ala)-diphospho-undecaprenol (R05629, EC 2.7.8.13). Catalysed by phospho-N-acetylmuramoyl-pentapeptide-transferase: mraY.
  MurAc(oyl-L-Ala-D-gamma-Glu-L-Lys-D-Ala-D-Ala)-diphospho-undecaprenol <=> Undecaprenyl-diphospho-N-acetylmuramoyl-(N-acetylglucosamine)-L-alanyl-gamma-D-glutamyl-L-lysyl-D-alanyl-D-alanine. MurAc(oyl-L-Ala-D-gamma-Glu-L-Lys-D-Ala-D-Ala)-diphospho-undecaprenol + UDP-N-acetyl-alpha-D-glucosamine <=> Undecaprenyl-diphospho-N-acetylmuramoyl-(N-acetylglucosamine)-L-alanyl-gamma-D-glutamyl-L-lysyl-D-alanyl-D-alanine + UDP (R05662, EC 2.4.1.227). Catalysed by UDP-N-acetylglucosamine--N-acetylmuramyl-(pentapeptide) pyrophosphoryl-undecaprenol N-acetylglucosamine transferase: murG.
  XTP <=> Xanthosine 5'-phosphate. XTP + H2O <=> Xanthosine 5'-phosphate + Diphosphate (R02720, EC 3.6.1.66). Catalysed by XTP/dITP diphosphohydrolase: TJEJU_3221.
  Pantetheine <=> Pantetheine 4'-phosphate. ATP + Pantetheine <=> ADP + Pantetheine 4'-phosphate (R02971, EC 2.7.1.33). Catalysed by type III pantothenate kinase: coaX.
  UDP-N-acetylmuramoyl-L-alanine <=> UDP-N-acetylmuramate. ATP + UDP-N-acetylmuramate + L-Alanine <=> ADP + Orthophosphate + UDP-N-acetylmuramoyl-L-alanine (R03193, EC 6.3.2.8). Catalysed by UDP-N-acetylmuramate--alanine ligase: murC (TJEJU_1004).
  4-Trimethylammoniobutanal <=> 4-Trimethylammoniobutanoate. 4-Trimethylammoniobutanal + NAD+ + H2O <=> 4-Trimethylammoniobutanoate + NADH + H+ (R03283, EC 1.2.1.3). Catalysed by aldehyde dehydrogenase (NAD+): ywdH.
  3'-AMP <=> Adenosine. 3'-AMP + H2O <=> Adenosine + Orthophosphate (R01562, EC 3.1.3.6). Catalysed by 5'/3'-nucleotidase: surE.
  3'-UMP <=> Uridine. 3'-UMP + H2O <=> Uridine + Orthophosphate (R01877, EC 3.1.3.6). Catalysed by 5'/3'-nucleotidase: surE.
  Carbamate <=> Carbamoyl phosphate. ATP + Carbamate <=> ADP + Carbamoyl phosphate (R01395, EC 6.3.5.5). Catalysed by carbamoyl-phosphate synthase large subunit: carB; carbamoyl-phosphate synthase small subunit: carA.
  D-Allose 6-phosphate <=> D-Allulose 6-phosphate (R09030, EC 5.3.1.6). Catalysed by ribose 5-phosphate isomerase B: rpiB.
  L-Selenocysteine <=> L-Alanine + Hydrogen selenide. L-Selenocysteine + Reduced acceptor <=> Hydrogen selenide + L-Alanine + Acceptor (R03599, EC 4.4.1.16). Catalysed by cysteine desulfurase / selenocysteine lyase: csd (TJEJU_3856).
  Glutaminyl-tRNA <=> L-Glutamine. ATP + L-Glutamine + tRNA(Gln) <=> AMP + Diphosphate + Glutaminyl-tRNA (R03652, EC 6.1.1.18). Catalysed by glutaminyl-tRNA synthetase: glnS (TJEJU_0115).
  Phylloquinone <=> Phylloquinol. Phylloquinone + NADH + H+ <=> Phylloquinol + NAD+ (R03816, EC 1.6.5.2). Catalysed by NAD(P)H dehydrogenase (quinone): TJEJU_3584.
  3'-CMP <=> Cytidine. 3'-CMP + H2O <=> Cytidine + Orthophosphate (R02370, EC 3.1.3.6). Catalysed by 5'/3'-nucleotidase: surE.
  Globoside <=> alpha-D-Galactosyl-(1->4)-beta-D-galactosyl-(1->4)-beta-D-glucosyl-(1<->1)-ceramide. alpha-D-Galactosyl-(1->4)-beta-D-galactosyl-(1->4)-beta-D-glucosyl-(1<->1)-ceramide + N-Acetyl-D-galactosamine <=> Globoside + H2O (R04184, EC 3.2.1.52). Catalysed by hexosaminidase: nahA.
  2-Methylbut-2-enoyl-CoA <=> (S)-2-Methylbutanoyl-CoA. (S)-2-Methylbutanoyl-CoA + Acceptor <=> 2-Methylbut-2-enoyl-CoA + Reduced acceptor (R03172, EC 1.3.8.7). Catalysed by acyl-CoA dehydrogenase: acads.
  N-Acetyl-D-galactosaminyl-(N-acetylneuraminyl)-D-galactosyl-D-glucosylceramide <=> GM3. N-Acetyl-D-galactosaminyl-(N-acetylneuraminyl)-D-galactosyl-D-glucosylceramide + H2O <=> GM3 + N-Acetyl-D-galactosamine (R04586, EC 3.2.1.52). Catalysed by hexosaminidase: nahA.
  Phenylpropanoate <=> cis-3-(Carboxy-ethyl)-3,5-cyclo-hexadiene-1,2-diol. Phenylpropanoate + Oxygen + NADH + H+ <=> cis-3-(Carboxy-ethyl)-3,5-cyclo-hexadiene-1,2-diol + NAD+ (R06782, EC 1.14.12.19). Catalysed by 3-phenylpropionate/trans-cinnamate dioxygenase ferredoxin reductase component: TJEJU_2939.
  5-Hydroxyindoleacetaldehyde <=> 5-Hydroxyindoleacetate. 5-Hydroxyindoleacetaldehyde + NAD+ + H2O <=> 5-Hydroxyindoleacetate + H+ + NADH (R04903, EC 1.2.1.3). Catalysed by aldehyde dehydrogenase (NAD+): ywdH.
  5-Hydroxykynurenamine <=> 5-Hydroxykynurenine. 5-Hydroxykynurenamine + CO2 <=> 5-Hydroxykynurenine (R04909, EC 4.1.1.28). Catalysed by aromatic-L-amino-acid/L-tryptophan decarboxylase: TJEJU_2356.
  L-Selenocystathionine <=> Selenohomocysteine. L-Selenocystathionine + H2O <=> Selenohomocysteine + Ammonia + Pyruvate (R04941, EC 4.4.1.13). Catalysed by cysteine-S-conjugate beta-lyase: TJEJU_2816, metC.
  Selenohomocysteine <=> L-Selenomethionine. Selenohomocysteine + 5-Methyltetrahydropteroyltri-L-glutamate <=> L-Selenomethionine + Tetrahydropteroyltri-L-glutamate (R09365, EC 2.1.1.13). Catalysed by 5-methyltetrahydrofolate--homocysteine methyltransferase: metHb, metHa2, metHa1.
  L-Selenomethionine <=> Methaneselenol. L-Selenomethionine + H2O <=> Methaneselenol + Ammonia + 2-Oxobutanoate (R04770, EC 4.4.1.11). Catalysed by methionine-gamma-lyase: TJEJU_0850.
  L-Selenomethionine <=> Selenomethionyl-tRNA(Met). ATP + L-Selenomethionine + tRNA(Met) <=> AMP + Diphosphate + Selenomethionyl-tRNA(Met) (R04773, EC 6.1.1.10). Catalysed by methionyl-tRNA synthetase: metG (TJEJU_3776).
  GA2 <=> Lactosylceramide. GA2 + H2O <=> Lactosylceramide + N-Acetyl-D-galactosamine (R03492, EC 3.2.1.52). Catalysed by hexosaminidase: nahA.
  Guanosine 3'-phosphate <=> Guanosine. Guanosine 3'-phosphate + H2O <=> Guanosine + Orthophosphate (R02148, EC 3.1.3.6). Catalysed by 5'/3'-nucleotidase: surE.
  trans-3-Chloroacrylic acid <=> trans-3-Chloroallyl aldehyde. trans-3-Chloroallyl aldehyde + H2O <=> trans-3-Chloroacrylic acid + 2 H+ (R05237, EC 1.2.1.3). Catalysed by aldehyde dehydrogenase (NAD+): ywdH.
  trans-3-Chloroallyl aldehyde <=> trans-3-Chloro-2-propene-1-ol. trans-3-Chloro-2-propene-1-ol + NAD+ <=> trans-3-Chloroallyl aldehyde + NADH + H+ (R05233, EC 1.1.1.1). Catalysed by S-(hydroxymethyl)glutathione dehydrogenase / alcohol dehydrogenase: TJEJU_2938.
  cis-3-Chloroacrylic acid <=> cis-3-Chloroallyl aldehyde. cis-3-Chloroallyl aldehyde + H2O <=> cis-3-Chloroacrylic acid + 2 H+ (R05238, EC 1.2.1.3). Catalysed by aldehyde dehydrogenase (NAD+): ywdH.
  cis-3-Chloroallyl aldehyde <=> cis-3-Chloro-2-propene-1-ol. cis-3-Chloro-2-propene-1-ol + NAD+ <=> cis-3-Chloroallyl aldehyde + NADH + H+ (R05234, EC 1.1.1.1). Catalysed by S-(hydroxymethyl)glutathione dehydrogenase / alcohol dehydrogenase: TJEJU_2938.
  Chloroacetic acid <=> Chloroacetaldehyde. Chloroacetaldehyde + NAD+ + H2O <=> Chloroacetic acid + NADH + H+ (R05286, EC 1.2.1.3). Catalysed by aldehyde dehydrogenase (NAD+): ywdH.
  L-Allothreonine <=> Glycine. L-Allothreonine <=> Glycine + Acetaldehyde (R06171, EC 4.1.2.48). Catalysed by threonine aldolase: ltaE.
  Linamarin <=> Acetone cyanohydrin. Linamarin + H2O <=> Acetone cyanohydrin + beta-D-Glucose (R10040, EC 3.2.1.21). Catalysed by beta-glucosidase: TJEJU_2841, TJEJU_2847.
  (S)-2-Aminobutanoate <=> 2-Oxobutanoate. (S)-2-Aminobutanoate + 2-Oxoglutarate <=> 2-Oxobutanoate + L-Glutamate (R10991, EC 2.6.1.42). Catalysed by branched-chain amino acid aminotransferase: ilvE, TJEJU_3658.
  gamma-L-Glutamyl-L-2-aminobutyrate <=> Ophthalmate. ATP + gamma-L-Glutamyl-L-2-aminobutyrate + Glycine <=> ADP + Orthophosphate + Ophthalmate (R10994, EC 6.3.2.3). Catalysed by glutathione synthase: gshB.
  H. pylori KDO2-lipid IVA <=> Stearoyl-KDO2-lipid IVA. Octadecanoyl-[acyl-carrier protein] + H. pylori KDO2-lipid IVA <=> Stearoyl-KDO2-lipid IVA + Acyl-carrier protein (R12193, EC 2.3.1.-). Catalysed by Kdo2-lipid IVA lauroyltransferase/acyltransferase: TJEJU_2814.
  Daidzin <=> Daidzein. Daidzin + H2O <=> Daidzein + beta-D-Glucose (R13051, EC 3.2.1.21). Catalysed by beta-glucosidase: TJEJU_2841, TJEJU_2847.
  Acyl-[acyl-carrier protein] + Malonyl-[acyl-carrier protein] <=> 3-Oxoacyl-[acyl-carrier protein] + CO2 + Acyl-carrier protein (R02768, EC 2.3.1.179, 2.3.1.41). Catalysed by 3-oxoacyl-[acyl-carrier-protein] synthase I: TJEJU_0279; 3-oxoacyl-[acyl-carrier-protein] synthase II: fabF.

Other genes on the map
  ccoP (TJEJU_0734): Cytochrome c oxidase, cbb3-type, subunit III [K00406]
  atpB (TJEJU_0185): ATP synthase subunit a [K02108]
  atpF (TJEJU_0187): ATP synthase subunit b [K02109]
  TJEJU_0186: ATP synthase subunit c [K02110]
  atpA (TJEJU_0189): F1 sector of membrane-bound ATP synthase, alpha subunit [K02111; EC 7.1.2.2, 7.2.2.1]
  atpD (TJEJU_3866): membrane-bound ATP synthase, F1 sector, beta-subunit [K02112; EC 7.1.2.2, 7.2.2.1]
  atpH (TJEJU_0188): ATP synthase subunit delta [K02113]
  TJEJU_3865: H+-transporting two-sector ATPase, epsilon subunit [K02114]
  atpG (TJEJU_0190): ATP synthase gamma chain [K02115]
  coxN (TJEJU_0801): Alternative cytochrome c oxidase subunit 1 [K02274; EC 7.1.1.9]
  ctaC (TJEJU_0800): Cytochrome c oxidase subunit 2 [K02275; EC 7.1.1.9]
  coxP (TJEJU_3892): Cytochrome c oxidase subunit III [K02276; EC 7.1.1.9]
  TJEJU_3893: conserved membrane protein of unknown function [K02276; EC 7.1.1.9]
  TJEJU_3891: conserved membrane protein of unknown function [K02277; EC 7.1.1.9]
  TJEJU_4080: membrane protein of unknown function [K02847; EC 2.4.99.26]
  pbpB (TJEJU_0998): Penicillin-binding protein [K03587; EC 3.4.16.4]
  ndh (TJEJU_1459): FAD-dependent NADH dehydrogenase [K03885; EC 1.6.5.9]
  TJEJU_0170: Peptidoglycan glycosyltransferase, GT51 [K05366; EC 2.4.99.28, 3.4.16.4]
  TJEJU_2534: Penicillin-binding protein 1C [K05367; EC 2.4.99.28]
  TJEJU_1026: putative penicillin-binding protein 2 [K05515; EC 3.4.16.4]
  ccoNO (TJEJU_0733): Cytochrome c oxidase, cbb3-type, subunit I and II [K15862; EC 7.1.1.9]
  TJEJU_2843: Probable lipoprotein precursor. Putative adhesin [K21162]

Modules complete in this genome
  Lysine biosynthesis, DAP aminotransferase pathway, aspartate => lysine (M00527)
  Valine/isoleucine biosynthesis, pyruvate => valine / 2-oxobutanoate => isoleucine (M00019)
  Tryptophan biosynthesis, chorismate => tryptophan (M00023)
  C10-C20 isoprenoid biosynthesis, bacteria (M00364)
  Histidine biosynthesis, PRPP => histidine (M00026)
  De novo purine biosynthesis, PRPP + glutamine => IMP (M00048)
  Adenine ribonucleotide biosynthesis, IMP => ADP,ATP (M00049)
  Guanine ribonucleotide biosynthesis, IMP => GDP,GTP (M00050)
  Pyrimidine ribonucleotide biosynthesis, UMP => UDP/UTP,CDP/CTP (M00052)
  Deoxyribonucleotide biosynthesis, ADP/GDP/CDP/UDP => dATP/dGTP/dCTP/dUTP (M00053)
  beta-Oxidation, acyl-CoA synthesis (M00086)
  CMP-KDO biosynthesis, ribulose-5P => CMP-KDO (M00063)
  Tryptophan metabolism, tryptophan => kynurenine => 2-aminomuconate (M00038)
  Histidine degradation, histidine => N-formiminoglutamate => glutamate (M00045)
  Citrate cycle, first carbon oxidation, oxaloacetate => 2-oxoglutarate (M00010)
  Citrate cycle, second carbon oxidation, 2-oxoglutarate => oxaloacetate (M00011)
  Glyoxylate cycle (M00012)
  Glycolysis, core module involving three-carbon compounds (M00002)
  Gluconeogenesis, oxaloacetate => fructose-6P (M00003)
  PRPP biosynthesis, ribose-5P => PRPP (M00005)
  Pentose phosphate pathway, non-oxidative phase, fructose-6P => ribose-5P (M00007)
  Citrate cycle (TCA cycle, Krebs cycle) (M00009)
  Threonine biosynthesis, aspartate => homoserine => threonine (M00018)
  Coenzyme A biosynthesis, pantothenate => CoA (M00120)
  Heme biosynthesis, plants and bacteria, glutamate => heme (M00121)
  Cobalamin biosynthesis, cobyrinate a,c-diamide => cobalamin (M00122)
  Biotin biosynthesis, pimeloyl-ACP/CoA => biotin (M00123)
  Lycopene biosynthesis, geranylgeranyl-PP => lycopene (M00097)
  Assimilatory sulfate reduction, sulfate => H2S (M00176)
  Cytochrome c oxidase, prokaryotes (M00155)
  Glycine cleavage system (M00621)
  Galactose degradation, Leloir pathway, galactose => alpha-D-glucose-1P (M00632)
  UDP-Gal biosynthesis, Gal => UDP-Gal (M00554)
  Isoleucine biosynthesis, threonine => 2-oxobutanoate => isoleucine (M00570)
  F-type ATPase, prokaryotes and chloroplasts (M00157)
  Phosphate acetyltransferase-acetate kinase pathway, acetyl-CoA => acetate (M00579)
  Leucine biosynthesis, 2-oxoisovalerate => 2-oxoisocaproate (M00432)
  Fatty acid biosynthesis, initiation (M00082)
  Fatty acid biosynthesis, elongation (M00083)
  Pyruvate oxidation, pyruvate => acetyl-CoA (M00307)
  Phosphatidylethanolamine (PE) biosynthesis, PA => PS => PE (M00093)
  dTDP-L-Rha biosynthesis, Glc-1P => dTDP-L-Rha (M00793)
  Glycogen biosynthesis, glucose-1P => glycogen/starch (M00854)
  Lipoic acid biosynthesis, plants and bacteria, octanoyl-ACP => dihydrolipoyl-E2/H (M00881)
  Molybdenum cofactor biosynthesis, GTP => molybdenum cofactor (M00880)
  Proline degradation, proline => glutamate (M00970)
  Proline metabolism (M00972)
  NAD biosynthesis, tryptophan => quinolinate => NAD (M00912)
  GDP-L-Fuc biosynthesis, GDP-Man => GDP-L-Fuc (M01016)
  UDP-GalNAcA biosynthesis, UDP-GlcNAc => UDP-GalNAcA (M01036)
  UDP-GlcA/GalA biosynthesis, UDP-Glc => UDP-GlcA => UDP-GalA (M00999)
  GDP-Man biosynthesis, Fru-6P => GDP-Man (M01000)
